AGORA2 Ralstonia pickettii OR214: Vitamin B2 metabolism
Organism: Ralstonia pickettii OR214
12 reactions and 11 genes.

1. 3,4-Dihydroxy-2-butanone-4-phosphate synthase, EC 4.1.99.12
   D-ribulose 5-phosphate(2-) => 3,4-dihydroxy-2-butanone 4-phosphate + Formate + proton  (cytosol)
   Genes: (OR214_RS03860 or OR214_RS08975) and OR214_RS08975

2. riboflavin synthase, EC 2.5.1.9
   4-(1-D-Ribitylamino)-5-aminouracil + 3,4-dihydroxy-2-butanone 4-phosphate => 6,7-Dimethyl-8-(1-D-ribityl)lumazine + 2 Water + hydrogenphosphate  (cytosol)
   Genes: OR214_RS08980

3. riboflavin synthase, EC 2.5.1.9
   2 6,7-Dimethyl-8-(1-D-ribityl)lumazine => 4-(1-D-Ribitylamino)-5-aminouracil + Riboflavin  (cytosol)
   Genes: OR214_RS08970

4. Riboflavin Kinase, EC 2.7.1.26
   ATP + Riboflavin => ADP + FMN + proton  (cytosol)
   Genes: OR214_RS15555 and OR214_RS15555

5. FMN Adenylyltransferase, EC 2.7.7.2
   ATP + FMN + proton => Flavin adenine dinucleotide oxidized + Diphosphate  (cytosol)
   Genes: OR214_RS15555 and OR214_RS15555

6. FMN reductase, EC 1.5.1.29
   FMN + proton + Nicotinamide adenine dinucleotide - reduced => Reduced FMN + Nicotinamide adenine dinucleotide  (cytosol)
   Genes: OR214_RS22295 or OR214_RS01470

7. Ferroxidase, EC 1.16.3.1
   4 Fe2+ + 4 proton + O2 => 4 Fe3+ + 2 Water  (cytosol)
   Genes: OR214_RS14585

8. GTP cyclohydrolase II, EC 3.5.4.25
   GTP + 3 Water => 2,5-Diamino-6-hydroxy-4-(5-phosphoribosylamino)-pyrimidine + Formate + 2 proton + Diphosphate  (cytosol)
   Genes: OR214_RS08975

9. diaminohydroxyphosphoribosylaminopyrimidine deaminase, EC 3.5.4.26
   2,5-Diamino-6-hydroxy-4-(5-phosphoribosylamino)-pyrimidine + Water + proton => 5-Amino-6-(5-phosphoribosylamino)uracil + Ammonium  (cytosol)
   Genes: OR214_RS08965 and OR214_RS08965

10. 5-amino-6-(5-phosphoribosylamino)uracil reductase, EC 1.1.1.193
   5-Amino-6-(5-phosphoribosylamino)uracil + proton + Nicotinamide adenine dinucleotide phosphate - reduced => 5-Amino-6-(5-phosphoribitylamino)uracil + Nicotinamide adenine dinucleotide phosphate  (cytosol)
   Genes: OR214_RS08965

11. pyrimidine phosphatase, EC 3.1.3.-
   5-Amino-6-(5-phosphoribitylamino)uracil + Water => 4-(1-D-Ribitylamino)-5-aminouracil + hydrogenphosphate  (cytosol)

12. GTP diphosphokinase, EC 2.7.6.5
   ATP + GTP => AMP + Guanosine 3-diphosphate 5-triphosphate + proton  (cytosol)
   Genes: OR214_RS24275 or OR214_RS12115

Genes: OR214_RS08965, OR214_RS03860, OR214_RS08975, OR214_RS14585, OR214_RS15555, OR214_RS22295, OR214_RS01470, OR214_RS24275, OR214_RS12115, OR214_RS08980, OR214_RS08970